Cardiolipin Biosynthesis CL(18:4(6Z,9Z,12Z,15Z)/16:0/20:4(5Z,8Z,11Z,14Z)/16:0) (SMP0219172)

Organism: Homo sapiens
Category: Metabolite Pathway / Metabolic

Description:
Cardiolipin (CL) is an important component of the inner mitochondrial membrane where it constitutes about 20% of the total lipid composition. It is essential for the optimal function of numerous enzymes that are involved in mitochondrial energy metabolism (Wikipedia). Cardiolipin biosynthesis occurs mainly in the mitochondria, but there also exists an alternative synthesis route for CDP-diacylglycerol that takes place in the endoplasmic reticulum. This second route may supplement this pathway. All membrane-localized enzymes are coloured dark green in the image. First, dihydroxyacetone phosphate (or glycerone phosphate) from glycolysis is used by the cytosolic enzyme glycerol-3-phosphate dehydrogenase [NAD(+)] to synthesize sn-glycerol 3-phosphate. Second, the mitochondrial outer membrane enzyme glycerol-3-phosphate acyltransferase esterifies an acyl-group to the sn-1 position of sn-glycerol 3-phosphate to form 1-acyl-sn-glycerol 3-phosphate (lysophosphatidic acid or LPA). Third, the enzyme 1-acyl-sn-glycerol-3-phosphate acyltransferase converts LPA into phosphatidic acid (PA or 1,2-diacyl-sn-glycerol 3-phosphate) by esterifying an acyl-group to the sn-2 position of the glycerol backbone. PA is then transferred to the inner mitochondrial membrane to continue cardiolipin synthesis. Fourth, magnesium-dependent phosphatidate cytidylyltransferase catalyzes the conversion of PA into CDP-diacylglycerol. Fifth, CDP-diacylglycerol--glycerol-3-phosphate 3-phosphatidyltransferase synthesizes phosphatidylglycerophosphate (PGP). Sixth, phosphatidylglycerophosphatase and protein-tyrosine phosphatase dephosphorylates PGP to form phosphatidylglycerol (PG). Last, cardiolipin synthase catalyzes the synthesis of cardiolipin by transferring a phosphatidyl group from a second CDP-diacylglycerol to PG. It requires a divalent metal cation cofactor.

Reactions among these elements:
1. Dihydroxyacetone phosphate + NADH => Glycerol 3-phosphate + NAD; catalysed by Glycerol-3-phosphate dehydrogenase [NAD(+)], cytoplasmic (GPD1)
2. Stearidonoyl-CoA + Glycerol 3-phosphate => Coenzyme A + LysoPA(18:4(6Z,9Z,12Z,15Z)/0:0); catalysed by Glycerol-3-phosphate acyltransferase (GPAM)

Proteins:
Glycerol-3-phosphate dehydrogenase [NAD(+)], cytoplasmic (GPD1, P21695); 1-Acyl-sn-glycerol-3-phosphate acyltransferase epsilon (AGPAT5, Q9NUQ2); Phosphatidate cytidylyltransferase 2 (CDS2, O95674); CDP-diacylglycerol--glycerol-3-phosphate 3-phosphatidyltransferase, mitochondrial (PGS1, Q32NB8); Phosphatidylglycerophosphatase and protein-tyrosine phosphatase 1 (PTPMT1, Q8WUK0); Cardiolipin synthase (CRLS1, Q9UJA2); Glycerol-3-phosphate acyltransferase

Genes in the diagram:
GPAM

Metabolites:
CDP-DG(20:4(5Z,8Z,11Z,14Z)/16:0); Coenzyme A; Cytidine monophosphate; Cytidine triphosphate; Dihydroxyacetone phosphate; Glycerol 3-phosphate; Hydrogen Ion; LysoPA(18:4(6Z,9Z,12Z,15Z)/0:0); NAD; NADH; PA(18:4(6Z,9Z,12Z,15Z)/16:0); PG(16:0/16:0); Phosphate; Pyrophosphate; Stearidonoyl-CoA; Water

References:
PMID 16678169, PMID 21173190, PMID 22409430, PMID 18238778, PMID 24549054, PMID 7772607, PMID 14702039, PMID 17974005